One subsystem of 1122125.13 (emmamglass/ProbioticsAndWomensHealth), a genome-scale metabolic model of Inquilinus limosus DSM 16000: 36 reactions and 104 genes.
The model file names no subsystems; reactions are grouped by the subsystem or pathway that their identifiers have in BiGG, VMH, KEGG or MetaCyc, so a group may be only a fragment of its pathway.
Gene identifiers with a prefix, such as aol:S58_28800, appear to be sequence matches in KEGG and can belong to other species.

- NAD + 3-Phosphoglycerate <=> 3-Phosphonooxypyruvate + NADH + H+ in the cytosol. Phosphoglycerate Dehydrogenase (EC 1.1.1.95), encoded by aol:S58_28800 or nao:Y958_09430 or siw:GH266_09075 or sqz:FQU76_32645 or mesm:EJ066_16985 or ros:CTJ15_00695 or boh:AKI39_06385.
- phosphoserine + 2-Oxoglutarate <=> L-Glutamate + 3-Phosphonooxypyruvate in the cytosol. 3Php Transaminase (EC 2.6.1.52), encoded by rce:RC1_1788.
- L-Aspartate4-semialdehyde + L-Glutamate <=> L-2,4-Diaminobutyrate + 2-Oxoglutarate in the cytosol. L-2,4-diaminobutyrate:2-oxoglutarate 4-aminotransferase (EC 2.6.1.-, 2.6.1.76), encoded by anc:GBB76_07940 or smic:SmB9_33350 or bum:AXG89_37585 or scu:SCE1572_25070 or ati:AL072_17635.
- Ectoine + O2 + 2-Oxoglutarate => 5-Hydroxyectoine + Succinate + CO2 in the cytosol. rxn07840 (EC 1.14.11.-, 1.14.11.55), encoded by plw:D5F53_01670 or pat:Patl_1961 or tim:GMBLW1_05870 or mbs:MRBBS_1777 or panr:A7J50_3931 or srj:SRO_0437 or gai:IMCC3135_09590.
- (2S)-2-acetamido-4-aminobutanoate + H2O <=> Acetate + L-2,4-Diaminobutyrate in the cytosol. N2-acetyl-L-2,4-diaminobutanoate amidohydrolase (EC 3.5.1.-, 3.5.1.125), encoded by pdr:H681_00260 or pve:UC34_18660 or daa:AKL17_0185 or bof:FQV39_16740 or ati:AL072_17690.
- Acetyl-CoA + L-2,4-Diaminobutyrate => N-gamma-Acetyldiaminobutyrate + CoA + H+ in the cytosol. L-2,4-diaminobutyrate acetyltransferase (EC 2.3.1.178), encoded by rrz:CS378_00915.
- Aminoacetone + H2O + O2 => NH3 + H2O2 + 2-Oxopropanal in the cytosol. Aminoacetone:Oxygen Oxidoreductase(Deaminating) (EC 1.4.3.21, 1.4.3.4), encoded by azz:DEW08_18770.
- ATP + L-Homoserine => ADP + H+ + O-Phospho-L-homoserine in the cytosol. ATP:L-homoserine O-phosphotransferase (EC 2.7.1.39), encoded by nao:Y958_10575 or this:HZT40_22850 or esj:SJ05684_c05190 or scu:SCE1572_02930.
- O-Phospho-L-homoserine + H2O => Phosphate + L-Threonine in the cytosol. O-Phospho-L-homoserine phospho-lyase (adding water) (EC 4.2.3.1, 4.2.99.2), encoded by och:CES85_3284 or ncb:C0V82_15605.
- L-Threonine => NH3 + 2-Oxobutyrate in the cytosol. L-serine dehydratase (EC 4.3.1.19), encoded by pmy:Pmen_3749 or saci:Sinac_4341 or azm:DM194_24435 or bng:EH206_16005 or ttr:Tter_0227 or oca:OCAR_5347 or niy:FQ775_17515 or ati:AL072_17675.
- NAD + L-Threonine <=> L-2-Amino-acetoacetate + NADH + H+ in the cytosol. L-Threonine:NAD+ oxidoreductase (EC 1.1.1.103), encoded by dwd:DSCW_44020.
- L-Threonine <=> Glycine + Acetaldehyde in the cytosol. Threonine Aldolase (EC 4.1.2.5), encoded by azt:TSH58p_15965.
- L-Serine + Tetrahydrofolate <=> H2O + Glycine + 5-10-Methylenetetrahydrofolate in the cytosol. 5,10-Methylenetetrahydrofolate:glycine hydroxymethyltransferase (EC 2.1.2.1), encoded by pla:Plav_0608 or aji:C0Z10_10315 or rce:RC1_1342 or pbf:CFX0092_A1476.
- Lipoylprotein + Glycine + H+ <=> CO2 + S-Aminomethyldihydrolipoylprotein in the cytosol. Glycine-Cleavage Complex (Lipoylprotein), Mitochondrial (EC 1.4.4.2), encoded by abq:ABAZ39_04645 or azz:DEW08_04040.
- S-Aminomethyldihydrolipoylprotein + Tetrahydrofolate <=> Dihydrolipolprotein + NH3 + 5-10-Methylenetetrahydrofolate in the cytosol. S-Aminomethyldihydrolipoylprotein:(6S)-Tetrahydrofolate Aminomethyltransferase (Ammonia-Forming) (EC 2.1.2.10), encoded by age:AA314_08926 or pla:Plav_0688 or gbs:GbCGDNIH4_1824.
- NAD + Dihydrolipolprotein <=> NADH + H+ + Lipoylprotein in the cytosol. dihydrolipoylprotein:NAD+ oxidoreductase (EC 1.8.1.4), encoded by nbr:O3I_019205 or azz:DEW08_15530 or nao:Y958_07900.
- Glycine + H+ + Succinyl-CoA <=> CoA + CO2 + 5-Aminolevulinate in the cytosol. 5-aminolevulinate synthase (EC 2.3.1.37), encoded by abq:ABAZ39_01720.
- L-Allothreonine <=> Glycine + Acetaldehyde in the cytosol. Rxn0-5234.M.Chlamyexp.L-Allo-Threonine (EC 4.1.2.48, 4.1.2.49, 4.1.2.5), encoded by azt:TSH58p_15965.
- NADP + Glycerate <=> NADPH + H+ + Hydroxypyruvate in the cytosol. D-Glycerate Dehydrogenase (EC 1.1.1.79, 1.1.1.81), encoded by mtea:DK419_14980 or nao:Y958_01795 or pstg:E8M01_22545 or rmuc:FOB66_13990 or azt:TSH58p_28685.
- NAD + Glycerate <=> NADH + H+ + Hydroxypyruvate in the cytosol. D-Glycerate Dehydrogenase (EC 1.1.1.26, 1.1.1.29, 1.1.1.81), encoded by mtea:DK419_14980 or nao:Y958_01795 or pstg:E8M01_22545 or rce:RC1_3133 or kal:KALB_1409 or rmuc:FOB66_13990 or azt:TSH58p_28685 or tmz:Tmz1t_1148.
- NAD + L-Homoserine <=> NADH + H+ + L-Aspartate4-semialdehyde in the cytosol. Homoserine Dehydrogenase (EC 1.1.1.3), encoded by shum:STHU_27600.
- 4-Phospho-L-aspartate + NADPH + H+ <=> NADP + Phosphate + L-Aspartate4-semialdehyde in the cytosol. Aspartate-Semialdehyde Dehydrogenase (EC 1.2.1.11), encoded by rce:RC1_3933 or rgi:RGI145_05365 or kci:CKCE_0405.
- NADP + L-Homoserine <=> NADPH + H+ + L-Aspartate4-semialdehyde in the cytosol. Homoserine Dehydrogenase (EC 1.1.1.3), encoded by shum:STHU_27600.
- H2O + NAD + L-Aspartate4-semialdehyde => NADH + L-Aspartate + 2 H+ in the cytosol. L-Aspartate-4-semialdehyde:NAD+ oxidoreductase (EC 1.2.1.-, 1.2.1.M5), encoded by ati:AL072_17640.
- ATP + L-Aspartate <=> ADP + 4-Phospho-L-aspartate in the cytosol. Aspartate Kinase (EC 2.7.2.4), encoded by azm:DM194_11010.
- H2O + Ectoine <=> (2S)-2-acetamido-4-aminobutanoate in the cytosol. R09800 (EC 3.5.4.44), encoded by gtn:GTNG_2288 or mesm:EJ066_28925 or ata:AWN88_05985 or halq:Hrr1229_000995 or hadh:FRZ61_08310.
- D-Serine => NH3 + Pyruvate in the cytosol. D-Serine Ammonia-Lyase (EC 4.3.1.18), encoded by mamo:A6B35_23820 or chel:AL346_22240 or mali:EYF70_28105 or pfn:HZ99_05220.
- Creatine + H2O => Urea + Sarcosine in the cytosol. Creatine amidinohydrolase (EC 3.5.3.3), encoded by djj:COP05_06865.
- Sarcosine + H2O + O2 => Formaldehyde + H2O2 + Glycine in the cytosol. SARCOX-RXN (EC 1.5.3.1), encoded by srn:A4G23_03546 or bos:BSY19_376 or mamo:A6B35_17445 or brn:D1F64_22070 or labr:CHH27_12125 or btd:BTI_2222 or ctm:Cabther_A2211 or bme:BMEII0582 or acp:A2cp1_1476 or aoz:HUE56_27620 or dfg:B0537_08270 or shum:STHU_28250 or apc:HIMB59_00006360 or htq:FRZ44_31670 or bfz:BAU07_25150.
- O2 + 2 H+ + Choline + 2 Reducedferredoxin <=> 2 H2O + Betaine aldehyde + 2 Oxidizedferredoxin in the cytosol. choline,reduced-ferredoxin:oxygen oxidoreductase (EC 1.14.15.7), encoded by hadh:FRZ61_40450 or pmad:BAY61_13365 or ppru:FDP22_08650.
- Betaine aldehyde + H2O + NAD <=> BET + NADH + 2 H+ in the cytosol. Betaine-Aldehyde Dehydrogenase (EC 1.2.1.8), encoded by aza:AZKH_p0150 or apra:G3A50_06285.
- H2O + NADP + Betaine aldehyde <=> NADPH + 2 H+ + BET in the cytosol. P-Cumic Alcohol:Nadp+ Oxidoreductase (EC 1.2.1.8), encoded by aza:AZKH_p0150 or apra:G3A50_06285.
- H2O + phosphoserine => Phosphate + L-Serine in the cytosol. L-O-Phosphoserine phosphohydrolase (EC 3.1.3.3), encoded by fer:FNB15_01040.
- L-Serine => NH3 + Pyruvate in the cytosol. L-Serine Ammonia-Lyase (EC 4.2.1.13, 4.3.1.17, 4.3.1.19), encoded by pmy:Pmen_3749 or saci:Sinac_4341 or azm:DM194_24435 or bng:EH206_16005 or ttr:Tter_0227 or oca:OCAR_5347 or niy:FQ775_17515 or ati:AL072_17675.
- L-Serine + Indoleglycerol phosphate <=> H2O + L-Tryptophan + Glyceraldehyde3-phosphate in the cytosol. Tryptophan Synthase (EC 4.2.1.20), encoded by htq:FRZ44_01710 or ncb:C0V82_07855.
- L-Serine + CDP-diacylglycerol <=> ps_BS + CMP + H+ in the cytosol. Cdp-Diacylglycerol:L-Serine 3-Phosphatidyltransferase (EC 2.7.8.8), encoded by abq:ABAZ39_04140.

Genes: anc:GBB76_07940, smic:SmB9_33350, bum:AXG89_37585, scu:SCE1572_25070, ati:AL072_17635, plw:D5F53_01670, pat:Patl_1961, tim:GMBLW1_05870, mbs:MRBBS_1777, panr:A7J50_3931, srj:SRO_0437, gai:IMCC3135_09590, pdr:H681_00260, pve:UC34_18660, daa:AKL17_0185, bof:FQV39_16740, ati:AL072_17690, pmy:Pmen_3749, saci:Sinac_4341, azm:DM194_24435, bng:EH206_16005, ttr:Tter_0227, oca:OCAR_5347, niy:FQ775_17515, ati:AL072_17675, srn:A4G23_03546, bos:BSY19_376, mamo:A6B35_17445, brn:D1F64_22070, labr:CHH27_12125, btd:BTI_2222, ctm:Cabther_A2211, bme:BMEII0582, acp:A2cp1_1476, aoz:HUE56_27620, dfg:B0537_08270, shum:STHU_28250, apc:HIMB59_00006360, htq:FRZ44_31670, bfz:BAU07_25150, aol:S58_28800, nao:Y958_09430, siw:GH266_09075, sqz:FQU76_32645, mesm:EJ066_16985, ros:CTJ15_00695, boh:AKI39_06385, aza:AZKH_p0150, apra:G3A50_06285, rce:RC1_3933, rgi:RGI145_05365, kci:CKCE_0405, och:CES85_3284, ncb:C0V82_15605, pla:Plav_0608, aji:C0Z10_10315, rce:RC1_1342, pbf:CFX0092_A1476, age:AA314_08926, pla:Plav_0688, gbs:GbCGDNIH4_1824, azz:DEW08_18770, htq:FRZ44_01710, ncb:C0V82_07855, nao:Y958_10575, this:HZT40_22850, esj:SJ05684_c05190, scu:SCE1572_02930, mtea:DK419_14980, nao:Y958_01795, pstg:E8M01_22545, rmuc:FOB66_13990, azt:TSH58p_28685, rce:RC1_3133, kal:KALB_1409, tmz:Tmz1t_1148, shum:STHU_27600, gtn:GTNG_2288, mesm:EJ066_28925, ata:AWN88_05985, halq:Hrr1229_000995, hadh:FRZ61_08310, abq:ABAZ39_04645, azz:DEW08_04040, mamo:A6B35_23820, chel:AL346_22240, mali:EYF70_28105, pfn:HZ99_05220, nbr:O3I_019205, azz:DEW08_15530, nao:Y958_07900, abq:ABAZ39_01720, abq:ABAZ39_04140, djj:COP05_06865, rce:RC1_1788, dwd:DSCW_44020, azm:DM194_11010, hadh:FRZ61_40450, pmad:BAY61_13365, ppru:FDP22_08650, ati:AL072_17640, azt:TSH58p_15965, rrz:CS378_00915, fer:FNB15_01040

Subsystem: Glycine, serine and threonine metabolism